Transport in Mycolicibacterium neoaurum VKM Ac-1815D
Subsystem of KBase model GCF_000317305.3, a genome-scale metabolic model of Mycolicibacterium neoaurum VKM Ac-1815D. It holds 62 reactions and 70 genes.
The model file names no subsystems; reactions are grouped by the subsystem or pathway that their identifiers have in BiGG, VMH, KEGG or MetaCyc, so a group may be only a fragment of its pathway.

1. L-methionine R-oxide transport via ABC system (rxn05614_c0)
   H2O [cytosol] + ATP [cytosol] + L-methionine R-oxide [extracellular space] → ADP [cytosol] + Phosphate [cytosol] + H+ [cytosol] + L-methionine R-oxide [cytosol]
   Genes: D174_RS18580 and D174_RS14310 and D174_RS14320 and D174_RS18575 and D174_RS15175

2. Lead (Pb+2) ABC transporter (rxn10344_c0)
   H2O [cytosol] + ATP [cytosol] + Pb [cytosol] → ADP [cytosol] + Phosphate [cytosol] + H+ [cytosol] + Pb [extracellular space]
   Genes: D174_RS20100 and D174_RS14560 and D174_RS21495

3. oligopeptide-transporting ATPase (rxn05542_c0), EC 3.6.3.23, 3.A.1.5.-
   H2O [cytosol] + ATP [cytosol] + L-alanylglycine [extracellular space] → ADP [cytosol] + Phosphate [cytosol] + H+ [cytosol] + L-alanylglycine [cytosol]
   Genes: (D174_RS04015 and D174_RS24625 and D174_RS22410) or D174_RS20015 or (D174_RS24630 and D174_RS04010) or D174_RS22395 or (D174_RS20025 and D174_RS03995 and D174_RS14530 and D174_RS02470)

4. Dipeptide transport via ABC system (ala-thr) (rxn05545_c0), EC 3.A.1.5.-
   H2O [cytosol] + ATP [cytosol] + ala-L-Thr-L [extracellular space] → ADP [cytosol] + Phosphate [cytosol] + H+ [cytosol] + ala-L-Thr-L [cytosol]
   Genes: (D174_RS04015 and D174_RS24625 and D174_RS22410) or D174_RS20015 or (D174_RS24630 and D174_RS04010) or D174_RS22395 or (D174_RS20025 and D174_RS03995 and D174_RS14530 and D174_RS02470)

5. phosphate ABC transporter permease protein (rxn11268_c0)
   PPi [cytosol] + H+ [cytosol] → PPi [extracellular space] + H+ [extracellular space]
   Genes: D174_RS05595

6. Dipeptide transport via ABC system (ala-glu) (rxn05541_c0), EC 3.A.1.5.-
   H2O [cytosol] + ATP [cytosol] + ala-L-glu-L [extracellular space] → ADP [cytosol] + Phosphate [cytosol] + H+ [cytosol] + ala-L-glu-L [cytosol]
   Genes: (D174_RS04015 and D174_RS24625 and D174_RS22410) or D174_RS20015 or (D174_RS24630 and D174_RS04010) or D174_RS22395 or (D174_RS20025 and D174_RS03995 and D174_RS14530 and D174_RS02470)

7. salicin transport via PEP:Pyr PTS (rxn05647_c0)
   Phosphoenolpyruvate [cytosol] + Salicin [extracellular space] ⇌ Pyruvate [cytosol] + Salicin-6P [cytosol]
   Genes: D174_RS01785

8. oligopeptide-transporting ATPase (rxn05539_c0), EC 3.6.3.23, 3.A.1.5.-
   H2O [cytosol] + ATP [cytosol] + Cys-Gly [extracellular space] → ADP [cytosol] + Phosphate [cytosol] + H+ [cytosol] + Cys-Gly [cytosol]
   Genes: (D174_RS04015 and D174_RS24625 and D174_RS22410) or D174_RS20015 or (D174_RS24630 and D174_RS04010) or D174_RS22395 or (D174_RS20025 and D174_RS03995 and D174_RS14530 and D174_RS02470)

9. Ammonia transport via diffusion (rxn05466_c0)
   NH3 [extracellular space] ⇌ NH3 [cytosol]
   Genes: D174_RS25130 and D174_RS10775 and D174_RS19540 and D174_RS18820

10. nickel transport via ABC system (rxn05174_c0), EC 3.6.3.24, 7.2.2.i
   H2O [cytosol] + ATP [cytosol] + Ni2+ [extracellular space] → ADP [cytosol] + Phosphate [cytosol] + H+ [cytosol] + Ni2+ [cytosol]
   Genes: D174_RS11155

11. hexanesulfonate transport via ABC system (rxn05585_c0)
   H2O [cytosol] + ATP [cytosol] + hexanesulfonate [extracellular space] → ADP [cytosol] + Phosphate [cytosol] + H+ [cytosol] + hexanesulfonate [cytosol]
   Genes: D174_RS05065 and D174_RS05075 and D174_RS05070

12. oligopeptide-transporting ATPase (rxn05535_c0), EC 3.6.3.23, 3.A.1.5.-
   H2O [cytosol] + ATP [cytosol] + Gly-Met [extracellular space] → ADP [cytosol] + Phosphate [cytosol] + H+ [cytosol] + Gly-Met [cytosol]
   Genes: (D174_RS04015 and D174_RS24625 and D174_RS22410) or D174_RS20015 or (D174_RS24630 and D174_RS04010) or D174_RS22395 or (D174_RS20025 and D174_RS03995 and D174_RS14530 and D174_RS02470)

13. Proline-specific permease (rxn05564_c0)
   H+ [extracellular space] + GABA [extracellular space] ⇌ H+ [cytosol] + GABA [cytosol]
   Genes: D174_RS21345

14. cytochrome oxidase bo3 (ubiquinol-8: 2.5 protons) (rxn10113_c0)
   0.5 O2 [cytosol] + 2.5 H+ [cytosol] + Ubiquinol-8 [cytosol] → H2O [cytosol] + 2.5 H+ [extracellular space] + Ubiquinone-8 [cytosol]
   Genes: (D174_RS17235 and D174_RS17240) or D174_RS07815 or (D174_RS17585 and D174_RS17590) or (D174_RS17250 and D174_RS17245)

15. oligopeptide-transporting ATPase (rxn05533_c0), EC 3.6.3.23, 3.A.1.5.-
   H2O [cytosol] + ATP [cytosol] + ala-L-asp-L [extracellular space] → ADP [cytosol] + Phosphate [cytosol] + H+ [cytosol] + ala-L-asp-L [cytosol]
   Genes: (D174_RS04015 and D174_RS24625 and D174_RS22410) or D174_RS20015 or (D174_RS24630 and D174_RS04010) or D174_RS22395 or (D174_RS20025 and D174_RS03995 and D174_RS14530 and D174_RS02470)

16. Gly-Phe ABC transporters (rxn12850_c0), EC 3.A.1.5.-
   H2O [cytosol] + ATP [cytosol] + Gly-Phe [extracellular space] → ADP [cytosol] + Phosphate [cytosol] + H+ [cytosol] + Gly-Phe [cytosol]
   Genes: (D174_RS04015 and D174_RS24625 and D174_RS22410) or D174_RS20015 or (D174_RS24630 and D174_RS04010) or D174_RS22395 or (D174_RS20025 and D174_RS03995 and D174_RS14530 and D174_RS02470)

17. Gly-Cys ABC transporters (rxn12848_c0), EC 3.A.1.5.-
   H2O [cytosol] + ATP [cytosol] + Gly-Cys [extracellular space] → ADP [cytosol] + Phosphate [cytosol] + H+ [cytosol] + Gly-Cys [cytosol]
   Genes: (D174_RS04015 and D174_RS24625 and D174_RS22410) or D174_RS20015 or (D174_RS24630 and D174_RS04010) or D174_RS22395 or (D174_RS20025 and D174_RS03995 and D174_RS14530 and D174_RS02470)

18. Xanthine ion-coupled transport (rxn05202_c0), EC 2.A.40.-.-
   H+ [extracellular space] + XAN [extracellular space] ⇌ H+ [cytosol] + XAN [cytosol]
   Genes: D174_RS24080

19. oligopeptide-transporting ATPase (rxn05547_c0), EC 3.6.3.23, 3.A.1.5.-
   H2O [cytosol] + ATP [cytosol] + Gly-Gln [extracellular space] → ADP [cytosol] + Phosphate [cytosol] + H+ [cytosol] + Gly-Gln [cytosol]
   Genes: (D174_RS04015 and D174_RS24625 and D174_RS22410) or D174_RS20015 or (D174_RS24630 and D174_RS04010) or D174_RS22395 or (D174_RS20025 and D174_RS03995 and D174_RS14530 and D174_RS02470)

20. allantoin transport in via proton symport (rxn05682_c0)
   H+ [extracellular space] + Allantoin [extracellular space] ⇌ H+ [cytosol] + Allantoin [cytosol]
   Genes: D174_RS19150 and D174_RS14285 and D174_RS22910

21. iron (III) dicitrate transport via ABC system (rxn05557_c0)
   H2O [cytosol] + ATP [cytosol] + 2 Citrate [extracellular space] + fe3 [extracellular space] → ADP [cytosol] + Phosphate [cytosol] + H+ [cytosol] + 2 Citrate [cytosol] + fe3 [cytosol]
   Genes: D174_RS10165

22. cytosine transport in via proton symport (rxn05527_c0)
   H+ [extracellular space] + Cytosine [extracellular space] ⇌ H+ [cytosol] + Cytosine [cytosol]
   Genes: D174_RS19150 and D174_RS14285 and D174_RS22910

23. Thiamine transporter (rxn09657_c0)
   H+ [extracellular space] + Thiamin [extracellular space] ⇌ H+ [cytosol] + Thiamin [cytosol]
   Genes: D174_RS19150 and D174_RS14285 and D174_RS22910

24. monosaccharide-transporting ATPase (rxn05549_c0), EC 3.6.3.17
   H2O [cytosol] + ATP [cytosol] + Thyminose [extracellular space] → ADP [cytosol] + Phosphate [cytosol] + H+ [cytosol] + Thyminose [cytosol]
   Genes: D174_RS11305 and D174_RS03560 and D174_RS11310

25. Arsenate transporter (rxn05506_c0)
   Arsenate [cytosol] → Arsenate [extracellular space]
   Genes: D174_RS24380

26. Inorganic phosphate transporter (rxn05312_c0), EC 2.A.20.-.-
   Phosphate [cytosol] + H+ [cytosol] → Phosphate [extracellular space] + H+ [extracellular space]
   Genes: D174_RS05595

27. ZN2t4 (rxn05315_c0)
   Zn2+ [cytosol] + H+ [extracellular space] + K+ [extracellular space] ⇌ Zn2+ [extracellular space] + H+ [cytosol] + K+ [cytosol]
   Genes: D174_RS04485

28. Gly-Try ABC transporters (rxn12851_c0), EC 3.A.1.5.-
   H2O [cytosol] + ATP [cytosol] + Gly-Tyr [extracellular space] → ADP [cytosol] + Phosphate [cytosol] + H+ [cytosol] + Gly-Tyr [cytosol]
   Genes: (D174_RS04015 and D174_RS24625 and D174_RS22410) or D174_RS20015 or (D174_RS24630 and D174_RS04010) or D174_RS22395 or (D174_RS20025 and D174_RS03995 and D174_RS14530 and D174_RS02470)

29. Proton sodium antiport (rxn05209_c0)
   H+ [cytosol] + Na+ [extracellular space] ⇌ H+ [extracellular space] + Na+ [cytosol]
   Genes: (D174_RS04445 and D174_RS11930) or (D174_RS04550 and D174_RS19115) or (D174_RS04550 and D174_RS19115)

30. cobalt transport in/out via permease (no H+) (rxn10474_c0)
   Co2+ [cytosol] ⇌ Co2+ [extracellular space]
   Genes: D174_RS20245 and D174_RS01695

31. L-methionine S-oxide transport via ABC system (rxn05613_c0)
   H2O [cytosol] + ATP [cytosol] + L-Methionine S-oxide [extracellular space] → ADP [cytosol] + Phosphate [cytosol] + H+ [cytosol] + L-Methionine S-oxide [cytosol]
   Genes: D174_RS18580 and D174_RS14310 and D174_RS18575 and D174_RS14320 and D174_RS15175

32. chlorideion transport out via diffusion (rxn10473_c0)
   Cl- [cytosol] ⇌ Cl- [extracellular space]
   Genes: D174_RS20555

33. oligopeptide-transporting ATPase (rxn05544_c0), EC 3.6.3.23, 3.A.1.5.-
   H2O [cytosol] + ATP [cytosol] + Ala-Leu [extracellular space] → ADP [cytosol] + Phosphate [cytosol] + H+ [cytosol] + Ala-Leu [cytosol]
   Genes: (D174_RS04015 and D174_RS24625 and D174_RS22410) or D174_RS20015 or (D174_RS24630 and D174_RS04010) or D174_RS22395 or (D174_RS20025 and D174_RS03995 and D174_RS14530 and D174_RS02470)

34. cadminum transport out via antiport (rxn05517_c0)
   H+ [extracellular space] + K+ [extracellular space] + Cd2+ [cytosol] ⇌ H+ [cytosol] + K+ [cytosol] + Cd2+ [extracellular space]
   Genes: D174_RS04485

35. ethanolamine transport in/out via proton symport (rxn05551_c0), EC 2.A.3.5.-
   H+ [extracellular space] + Aminoethanol [extracellular space] ⇌ H+ [cytosol] + Aminoethanol [cytosol]
   Genes: D174_RS07120

36. cysteate transport via ABC system (rxn05599_c0)
   H2O [cytosol] + ATP [cytosol] + L-Cysteate [extracellular space] → ADP [cytosol] + Phosphate [cytosol] + H+ [cytosol] + L-Cysteate [cytosol]
   Genes: D174_RS05065 and D174_RS05075 and D174_RS05070

37. oligopeptide-transporting ATPase (rxn05537_c0), EC 3.6.3.23
   H2O [cytosol] + ATP [cytosol] + gly-asp-L [extracellular space] → ADP [cytosol] + Phosphate [cytosol] + H+ [cytosol] + gly-asp-L [cytosol]
   Genes: (D174_RS04015 and D174_RS24625 and D174_RS22410) or D174_RS20015 or (D174_RS24630 and D174_RS04010) or D174_RS22395 or (D174_RS20025 and D174_RS03995 and D174_RS14530 and D174_RS02470)

38. Fe(III)dicitrate-ABC transport (rxn05189_c0), EC 3.6.3.34, 7.2.2.r
   H2O [cytosol] + ATP [cytosol] + Fe(III)dicitrate [extracellular space] → ADP [cytosol] + Phosphate [cytosol] + H+ [cytosol] + Fe(III)dicitrate [cytosol]
   Genes: D174_RS10165

39. nitrate transport in via proton symport (rxn05627_c0)
   H+ [extracellular space] + Nitrate [extracellular space] ⇌ H+ [cytosol] + Nitrate [cytosol]
   Genes: D174_RS13760

40. MOPS transport via ABC system (rxn05620_c0)
   H2O [cytosol] + ATP [cytosol] + MOPS [extracellular space] → ADP [cytosol] + Phosphate [cytosol] + H+ [cytosol] + MOPS [cytosol]
   Genes: D174_RS05065 and D174_RS05075 and D174_RS05070

41. Hypoxanthine ion-coupled transport (rxn05201_c0)
   H+ [extracellular space] + HYXN [extracellular space] ⇌ H+ [cytosol] + HYXN [cytosol]
   Genes: D174_RS18060

42. Dipeptide transport via ABC system (gly-pro-L) (rxn05538_c0), EC 3.A.1.5.-
   H2O [cytosol] + ATP [cytosol] + gly-pro-L [extracellular space] → ADP [cytosol] + Phosphate [cytosol] + H+ [cytosol] + gly-pro-L [cytosol]
   Genes: (D174_RS04015 and D174_RS24625 and D174_RS22410) or D174_RS20015 or (D174_RS24630 and D174_RS04010) or D174_RS22395 or (D174_RS20025 and D174_RS03995 and D174_RS14530 and D174_RS02470)

43. sulfate transport in via proton symport (rxn05651_c0), EC 2.A.53.-.-
   Sulfate [extracellular space] + H+ [extracellular space] ⇌ Sulfate [cytosol] + H+ [cytosol]
   Genes: D174_RS15790 and D174_RS00780

44. cytochrome-c oxidase (H+/e- = 2) (rxn10043_c0), EC 1.9.3.1
   0.5 O2 [cytosol] + 6 H+ [cytosol] + 2 Cytochrome c2+ [cytosol] ⇌ H2O [cytosol] + 4 H+ [extracellular space] + 2 Cytochrome c3+ [cytosol]
   Genes: D174_RS10755 and D174_RS10170 and D174_RS16015 and D174_RS17615 and D174_RS17575

45. D-ribose transport out via ABC system (rxn05644_c0), EC 3.A.1.2.-
   H2O [cytosol] + ATP [cytosol] + D-Ribose [cytosol] → ADP [cytosol] + Phosphate [cytosol] + H+ [cytosol] + D-Ribose [extracellular space]
   Genes: D174_RS11305 and D174_RS03560 and D174_RS11310

46. Gly-Leu ABC transporters (rxn12849_c0), EC 3.A.1.5.-
   H2O [cytosol] + ATP [cytosol] + Gly-Leu [extracellular space] → ADP [cytosol] + Phosphate [cytosol] + H+ [cytosol] + Gly-Leu [cytosol]
   Genes: (D174_RS04015 and D174_RS24625 and D174_RS22410) or D174_RS20015 or (D174_RS24630 and D174_RS04010) or D174_RS22395 or (D174_RS20025 and D174_RS03995 and D174_RS14530 and D174_RS02470)

47. Biotin ABC transporter (rxn05223_c0)
   H2O [cytosol] + ATP [cytosol] + BIOT [extracellular space] → ADP [cytosol] + Phosphate [cytosol] + H+ [cytosol] + BIOT [cytosol]
   Genes: D174_RS15870

48. ABC-type manganese permease complex (rxn05149_c0), EC 3.6.3.35, 3.A.1.15.-, 7.2.2.c
   H2O [cytosol] + ATP [cytosol] + Mn2+ [extracellular space] → ADP [cytosol] + Phosphate [cytosol] + Mn2+ [cytosol] + H+ [cytosol]
   Genes: D174_RS03365 and D174_RS03370 and D174_RS03375

49. O2 transport via diffusion (rxn05468_c0)
   O2 [extracellular space] ⇌ O2 [cytosol]

50. choline transport via proton symport (rxn09692_c0)
   H+ [extracellular space] + Choline [extracellular space] ⇌ H+ [cytosol] + Choline [cytosol]
   Genes: D174_RS08395

51. Dipeptide transport via ABC system (gly-glu) (rxn05534_c0)
   H2O [cytosol] + ATP [cytosol] + gly-glu-L [extracellular space] → ADP [cytosol] + Phosphate [cytosol] + H+ [cytosol] + gly-glu-L [cytosol]
   Genes: (D174_RS04015 and D174_RS24625 and D174_RS22410) or D174_RS20015 or (D174_RS24630 and D174_RS04010) or D174_RS22395 or (D174_RS20025 and D174_RS03995 and D174_RS14530 and D174_RS02470)

52. oligopeptide-transporting ATPase (rxn05540_c0), EC 3.6.3.23, 3.A.1.5.-
   H2O [cytosol] + ATP [cytosol] + Ala-Gln [extracellular space] → ADP [cytosol] + Phosphate [cytosol] + H+ [cytosol] + Ala-Gln [cytosol]
   Genes: (D174_RS04015 and D174_RS24625 and D174_RS22410) or D174_RS20015 or (D174_RS24630 and D174_RS04010) or D174_RS22395 or (D174_RS20025 and D174_RS03995 and D174_RS14530 and D174_RS02470)

53. Uracil permease (rxn05197_c0), EC 2.A.40.-.-
   H+ [extracellular space] + Uracil [extracellular space] ⇌ H+ [cytosol] + Uracil [cytosol]
   Genes: (D174_RS19150 and D174_RS14285 and D174_RS22910) or D174_RS04750

54. Dipeptide transport via ABC system (met-ala) (rxn05536_c0), EC 3.A.1.5.-
   H2O [cytosol] + ATP [cytosol] + met-L-ala-L [extracellular space] → ADP [cytosol] + Phosphate [cytosol] + H+ [cytosol] + met-L-ala-L [cytosol]
   Genes: (D174_RS04015 and D174_RS24625 and D174_RS22410) or D174_RS20015 or (D174_RS24630 and D174_RS04010) or D174_RS22395 or (D174_RS20025 and D174_RS03995 and D174_RS14530 and D174_RS02470)

55. Dipeptide transport via ABC system (gly-asn) (rxn05546_c0), EC 3.A.1.5.-
   H2O [cytosol] + ATP [cytosol] + gly-asn-L [extracellular space] → ADP [cytosol] + Phosphate [cytosol] + H+ [cytosol] + gly-asn-L [cytosol]
   Genes: (D174_RS04015 and D174_RS24625 and D174_RS22410) or D174_RS20015 or (D174_RS24630 and D174_RS04010) or D174_RS22395 or (D174_RS20025 and D174_RS03995 and D174_RS14530 and D174_RS02470)

56. oligopeptide-transporting ATPase (rxn05543_c0), EC 3.6.3.23, 3.A.1.5.-
   H2O [cytosol] + ATP [cytosol] + Ala-His [extracellular space] → ADP [cytosol] + Phosphate [cytosol] + H+ [cytosol] + Ala-His [cytosol]
   Genes: (D174_RS04015 and D174_RS24625 and D174_RS22410) or D174_RS20015 or (D174_RS24630 and D174_RS04010) or D174_RS22395 or (D174_RS20025 and D174_RS03995 and D174_RS14530 and D174_RS02470)

57. CO2 transporter via diffusion (rxn05467_c0)
   CO2 [extracellular space] ⇌ CO2 [cytosol]

58. transport of 4-hydroxybenzyl alcohol [extraorganism-cytosol](passive) (rxn12376_c0)
   4-Hydroxy-benzylalcohol [cytosol] → 4-Hydroxy-benzylalcohol [extracellular space]

59. Copper transport via ABC system (rxn10481_c0)
   H2O [cytosol] + ATP [cytosol] + Cu2+ [extracellular space] → ADP [cytosol] + Phosphate [cytosol] + Cu2+ [cytosol] + H+ [cytosol]
   Genes: D174_RS20100 and D174_RS14560 and D174_RS21495

60. Copper-transporting ATPase (rxn05528_c0), EC 3.6.3.-, 3.6.3.4, 3.A.3.-.-
   H2O [cytosol] + ATP [cytosol] + Cu2+ [cytosol] → ADP [cytosol] + Phosphate [cytosol] + Cu2+ [extracellular space] + H+ [cytosol]
   Genes: D174_RS20100 and D174_RS14560 and D174_RS21495

61. Mg2+-importing ATPase (rxn10571_c0), EC 3.6.3.2, 7.2.2.m
   H2O [cytosol] + ATP [cytosol] + Mg [extracellular space] → ADP [cytosol] + Phosphate [cytosol] + H+ [cytosol] + Mg [cytosol]

62. magnesium transport in/out via permease (no H+) (rxn05616_c0), EC 1.A.35.-.-
   Mg [cytosol] ⇌ Mg [extracellular space]
   Genes: D174_RS20245 and D174_RS01695

Genes: D174_RS18580, D174_RS14310, D174_RS14320, D174_RS18575, D174_RS15175, D174_RS20100, D174_RS14560, D174_RS21495, D174_RS04015, D174_RS24625, D174_RS22410, D174_RS20015, D174_RS24630, D174_RS04010, D174_RS22395, D174_RS20025, D174_RS03995, D174_RS14530, D174_RS02470, D174_RS05595, D174_RS01785, D174_RS25130, D174_RS10775, D174_RS19540, D174_RS18820, D174_RS11155, D174_RS05065, D174_RS05075, D174_RS05070, D174_RS21345, D174_RS17235, D174_RS17240, D174_RS07815, D174_RS17585, D174_RS17590, D174_RS17250, D174_RS17245, D174_RS24080, D174_RS19150, D174_RS14285, D174_RS22910, D174_RS10165, D174_RS11305, D174_RS03560, D174_RS11310, D174_RS24380, D174_RS04485, D174_RS04445, D174_RS11930, D174_RS04550, D174_RS19115, D174_RS20245, D174_RS01695, D174_RS20555, D174_RS07120, D174_RS13760, D174_RS18060, D174_RS15790, D174_RS00780, D174_RS10755, D174_RS10170, D174_RS16015, D174_RS17615, D174_RS17575, D174_RS15870, D174_RS03365, D174_RS03370, D174_RS03375, D174_RS08395, D174_RS04750